Path2Models BMID000000141613: Glycerolipid metabolism
Organism: Thermoanaerobacter wiegelii Rt8.B1
9 reactions and 10 genes.
The model assigns no subsystems; reactions are grouped by the KEGG pathway of their KEGG reaction, so a group may be only a fragment of its pathway. Arrows are two-way because the pipeline did not curate directions.

reaction | equation | compartment | EC | gene rule | PMID
MNXR2756_i: ATP:(R)-glycerate 3-phosphotransferase | H(+) + 3-phospho-D-glycerate + ADP ⇌ D-glycerate + ATP | intracellular | 2.7.1.31 | Thewi_1548 | -
MNXR1537_i: ATP:glycerone phosphotransferase | H(+) + ADP + glycerone phosphate ⇌ ATP + glycerone | intracellular | 2.7.1.29 | Thewi_2003 or Thewi_2004 | -
MNXR36039_i: Digalactosyl-diacylglycerol galactohydrolase | 3-[alpha-D-galactosyl-(1->6)-beta-D-galactosyl]-1,2-diacyl-sn-glycerol + H2O ⇌ D-galactopyranose + 1,2-diacyl-3-beta-D-galactosyl-sn-glycerol | intracellular | 3.2.1.22 | Thewi_1893 | -
MNXR7806_i: acyl-CoA:1-acyl-sn-glycerol-3-phosphate 2-O-acyltransferase | a 1,2-diacylglycerol-3-phosphate + CoA ⇌ 1-acyl-sn-glycerol 3-phosphate + acyl-CoA | intracellular | 2.3.1.51 | Thewi_1306 or Thewi_2177 | -
MNXR6027_i: acyl-CoA:sn-glycerol-3-phosphate 1-O-acyltransferase | CoA + 1-acyl-sn-glycerol 3-phosphate ⇌ acyl-CoA + sn-glycerol 3-phosphate(2-) | intracellular | 2.3.1.15 | Thewi_1431 or Thewi_1576 | -
MNXR2771_i: ATP:glycerol 3-phosphotransferase | H(+) + sn-glycerol 3-phosphate(2-) + ADP ⇌ ATP + alditol | intracellular | 2.7.1.30 | Thewi_2009 | -
MNXR2452_i: sn-glycerol-3-phosphate phosphohydrolase | H2O + sn-glycerol 3-phosphate(2-) ⇌ alditol + phosphate | intracellular | 3.1.3.21 | Thewi_2009 | -
MNXR1417_i: ATP:1,2-diacylglycerol 3-phosphotransferase | H(+) + a 1,2-diacylglycerol-3-phosphate + ADP ⇌ ATP + 1,2-diacyl-sn-glycerol | intracellular | 2.7.1.107 | Thewi_1057 | -
MNXR4097_i: 1,2-diacyl-sn-glycerol 3-phosphate phosphohydrolase | 1,2-diacyl-sn-glycerol + phosphate ⇌ a 1,2-diacylglycerol-3-phosphate + H2O | intracellular | 3.1.3.4, 3.1.3.81 | Thewi_1057 | -

Genes: Thewi_1548, Thewi_1306, Thewi_2177, Thewi_1431, Thewi_1576, Thewi_2003, Thewi_2004, Thewi_2009, Thewi_1893, Thewi_1057